One subsystem of ccme_p (ZOROLOLO/Chroococcidiopsis_GEM), a genome-scale metabolic model of an organism or community that the file does not name: 16 reactions and 1 gene.

reaction | equation | compartment | EC | gene rule | PMID
Adenosine aminohydrolase | H2O + H+ + Adenosine → NH3 + Inosine | cytosol | 3.5.4.4 | NZ_CP083761_1_146 | -
inosine:phosphate alpha-D-ribosyltransferase | Phosphate + Inosine ⇌ Ribose 1-phosphate + HYXN | cytosol | 2.4.2.1 | NZ_CP083761_1_146 | -
Deoxyinosine:orthophosphate ribosyltransferase | Phosphate + Deoxyinosine ⇌ HYXN + deoxyribose-1-phosphate | cytosol | 2.4.2.1 | NZ_CP083761_1_146 | -
Deoxyguanosine:orthophosphate ribosyltransferase | Phosphate + Deoxyguanosine ⇌ Guanine + deoxyribose-1-phosphate | cytosol | 2.4.2.1 | NZ_CP083761_1_146 | -
guanosine:phosphate alpha-D-ribosyltransferase | Phosphate + Guanosine ⇌ Ribose 1-phosphate + Guanine | cytosol | 2.4.2.1 | NZ_CP083761_1_146 | -
D-Ribose 1,5-phosphomutase | Ribose 1-phosphate ⇌ ribose-5-phosphate | cytosol | 5.4.2.2 | - | -
Adenosine:phosphate alpha-D-ribosyltransferase | Phosphate + Adenosine ⇌ Adenine + Ribose 1-phosphate | cytosol | 2.4.2.1 | NZ_CP083761_1_146 | -
Deoxyadenosine:orthophosphate ribosyltransferase | Phosphate + Deoxyadenosine ⇌ Adenine + deoxyribose-1-phosphate | cytosol | 2.4.2.1 | NZ_CP083761_1_146 | -
deoxyuridine:orthophosphate 2-deoxy-D-ribosyltransferase | Phosphate + Deoxyuridine ⇌ Uracil + deoxyribose-1-phosphate | cytosol | 2.4.2.1 | NZ_CP083761_1_146 | -
2-Deoxy-D-ribose 1-phosphate 1,5-phosphomutase | deoxyribose-1-phosphate ⇌ deoxyribose-5-phosphate | cytosol | 5.4.2.7 | - | -
purine-nucleoside:phosphate ribosyltransferase | Phosphate + Nebularine ⇌ Ribose 1-phosphate + Purine | cytosol | 2.4.2.1 | NZ_CP083761_1_146 | -
D-Ribose 1,5-phosphomutase | Ribose 1-phosphate ⇌ alpha-D-Ribose 5-phosphate | cytosol | 5.4.2.2 | - | -
N-Ribosylnicotinamide:orthophosphate ribosyltransferase | Phosphate + N-Ribosylnicotinamide → H+ + Ribose 1-phosphate + Nicotinamide | cytosol | 2.4.2.1 | NZ_CP083761_1_146 | -
Nicotinate D-ribonucleoside:orthophosphate ribosyltransferase | Phosphate + Nicotinate D-ribonucleoside → H+ + Ribose 1-phosphate + Niacin | cytosol | 2.4.2.1 | NZ_CP083761_1_146 | -
Xanthosine:orthophosphate ribosyltransferase | Phosphate + Xanthosine → Ribose 1-phosphate + XAN | cytosol | 2.4.2.1 | NZ_CP083761_1_146 | -
Deoxyadenosine aminohydrolase | H2O + H+ + Deoxyadenosine → NH3 + Deoxyinosine | cytosol | 3.5.4.4 | NZ_CP083761_1_146 | -

Subsystem: purine ribonucleosides degradation